# Microbial metabolism in diverse environments - Rhodococcus jostii (part 4 of 4)
KEGG pathway rha01120
Organism: Rhodococcus jostii (Prokaryotes > Bacteria > Actinomycetota > Rhodococcus)
Derived from the reference map by orthology, which does not show that the pathway is active here.

Further reactions:
- 2-Bromomaleylacetate <=> 2-Maleylacetate. 2-Bromomaleylacetate + NADH + H+ <=> 2-Maleylacetate + NAD+ + Bromide (R07781, EC 1.3.1.32). Catalysed by maleylacetate reductase: RHA1_ro01858, RHA1_ro02996, RHA1_ro08510, macA.
- 2,3,4,5-Tetrahydrodipicolinate <=> N-Succinyl-2-L-amino-6-oxoheptanedioate. Succinyl-CoA + 2,3,4,5-Tetrahydrodipicolinate + H2O <=> CoA + N-Succinyl-2-L-amino-6-oxoheptanedioate (R04365, EC 2.3.1.117). Catalysed by 2,3,4,5-tetrahydropyridine-2,6-dicarboxylate N-succinyltransferase: dapD (RHA1_ro05962).
- N-Succinyl-LL-2,6-diaminoheptanedioate <=> N-Succinyl-2-L-amino-6-oxoheptanedioate. N-Succinyl-LL-2,6-diaminoheptanedioate + 2-Oxoglutarate <=> N-Succinyl-2-L-amino-6-oxoheptanedioate + L-Glutamate (R04475, EC 2.6.1.17). Catalysed by acetylornithine/N-succinyldiaminopimelate aminotransferase: argD (RHA1_ro00953); N-succinyldiaminopimelate aminotransferase: RHA1_ro04939.
- cis-4-Carboxymethylenebut-2-en-4-olide <=> 2-Maleylacetate. cis-4-Carboxymethylenebut-2-en-4-olide + H2O <=> 2-Maleylacetate (R03893, EC 3.1.1.45). Catalysed by carboxymethylenebutenolidase: RHA1_ro01784, RHA1_ro02271, RHA1_ro03727, RHA1_ro04129.
- 1,1-Dichloro-2,2-bis(4-chlorophenyl)ethylene <=> cis-3-[2,2-Dichloro-1-(4-chlorophenyl)vinyl]-6-chlorocyclohexa-3,5-diene-1,2-diol. 1,1-Dichloro-2,2-bis(4-chlorophenyl)ethylene + NADH + H+ + Oxygen <=> cis-3-[2,2-Dichloro-1-(4-chlorophenyl)vinyl]-6-chlorocyclohexa-3,5-diene-1,2-diol + NAD+ (R05475, EC 1.14.12.-). Catalysed by biphenyl 2,3-dioxygenase subunit alpha: bphAa; biphenyl 2,3-dioxygenase subunit beta: bphAb; biphenyl 2,3-dioxygenase ferredoxin component: bphAc; biphenyl 2,3-dioxygenase ferredoxin reductase component: bphAd.
- 1,1-Dichloro-2-(dihydroxy-4'-chlorophenyl)-2-(4'-chlorophenyl)ethylene <=> 6-Oxo-2-hydroxy-7-(4'-chlorophenyl)-3,8,8-trichloroocta-2E,4E,7E-trienoate. 1,1-Dichloro-2-(dihydroxy-4'-chlorophenyl)-2-(4'-chlorophenyl)ethylene + Oxygen <=> 6-Oxo-2-hydroxy-7-(4'-chlorophenyl)-3,8,8-trichloroocta-2E,4E,7E-trienoate (R05256, EC 1.13.11.-). Catalysed by biphenyl-2,3-diol 1,2-dioxygenase: bphC1.
- 3-Sulfocatechol <=> 2-Hydroxymuconate. 3-Sulfocatechol + Oxygen + H2O <=> 2-Hydroxymuconate + Sulfite (R07795, EC 1.13.11.2). Catalysed by catechol 2,3-dioxygenase: RHA1_ro08079.
- Chloroacetaldehyde <=> Chloroacetic acid. Chloroacetaldehyde + NAD+ + H2O <=> Chloroacetic acid + NADH + H+ (R05286, EC 1.2.1.3). Catalysed by aldehyde dehydrogenase (NAD+): RHA1_ro00340, RHA1_ro00395, RHA1_ro00646, RHA1_ro01771, RHA1_ro03066, RHA1_ro03358, RHA1_ro04663, RHA1_ro05182, RHA1_ro05244, RHA1_ro06678, RHA1_ro07077, aldH1, RHA1_ro10302.
- Chloroacetic acid <=> Glycolate. Chloroacetic acid + H2O <=> Glycolate + Hydrochloric acid (R05287, EC 3.8.1.2). Catalysed by 2-haloacid dehalogenase: RHA1_ro00230.
- 4-Methylmuconolactone <=> 3-Methyl-cis,cis-hexadienedioate (R05300, EC 5.5.1.1). Catalysed by muconate cycloisomerase: catB.
- trans-3-Chloro-2-propene-1-ol <=> trans-3-Chloroallyl aldehyde. trans-3-Chloro-2-propene-1-ol + NAD+ <=> trans-3-Chloroallyl aldehyde + NADH + H+ (R05233, EC 1.1.1.1). Catalysed by alcohol dehydrogenase: adh1, RHA1_ro00525, RHA1_ro02684, RHA1_ro06735, adh2, adhB; S-(hydroxymethyl)glutathione dehydrogenase / alcohol dehydrogenase: RHA1_ro01205, RHA1_ro05321; alcohol dehydrogenase, propanol-preferring: RHA1_ro02150, RHA1_ro04757, RHA1_ro05393.
- trans-3-Chloroallyl aldehyde <=> trans-3-Chloroacrylic acid. trans-3-Chloroallyl aldehyde + H2O <=> trans-3-Chloroacrylic acid + 2 H+ (R05237, EC 1.2.1.3). Catalysed by aldehyde dehydrogenase (NAD+): RHA1_ro00340, RHA1_ro00395, RHA1_ro00646, RHA1_ro01771, RHA1_ro03066, RHA1_ro03358, RHA1_ro04663, RHA1_ro05182, RHA1_ro05244, RHA1_ro06678, RHA1_ro07077, aldH1, RHA1_ro10302.
- cis-3-Chloro-2-propene-1-ol <=> cis-3-Chloroallyl aldehyde. cis-3-Chloro-2-propene-1-ol + NAD+ <=> cis-3-Chloroallyl aldehyde + NADH + H+ (R05234, EC 1.1.1.1). Catalysed by alcohol dehydrogenase: adh1, RHA1_ro00525, RHA1_ro02684, RHA1_ro06735, adh2, adhB; S-(hydroxymethyl)glutathione dehydrogenase / alcohol dehydrogenase: RHA1_ro01205, RHA1_ro05321; alcohol dehydrogenase, propanol-preferring: RHA1_ro02150, RHA1_ro04757, RHA1_ro05393.
- cis-3-Chloroallyl aldehyde <=> cis-3-Chloroacrylic acid. cis-3-Chloroallyl aldehyde + H2O <=> cis-3-Chloroacrylic acid + 2 H+ (R05238, EC 1.2.1.3). Catalysed by aldehyde dehydrogenase (NAD+): RHA1_ro00340, RHA1_ro00395, RHA1_ro00646, RHA1_ro01771, RHA1_ro03066, RHA1_ro03358, RHA1_ro04663, RHA1_ro05182, RHA1_ro05244, RHA1_ro06678, RHA1_ro07077, aldH1, RHA1_ro10302.
- 2,4-Dichlorophenol <=> 3,5-Dichlorocatechol. 2,4-Dichlorophenol + Oxygen + NADPH + H+ <=> 3,5-Dichlorocatechol + NADP+ + H2O (R03997, EC 1.14.13.20). Catalysed by 2,4-dichlorophenol 6-monooxygenase: ohpB (RHA1_ro00520), RHA1_ro00538, RHA1_ro10313.
- 3-Vinylcatechol <=> 2-Hydroxy-6-oxoocta-2,4,7-trienoate. 3-Vinylcatechol + Oxygen <=> 2-Hydroxy-6-oxoocta-2,4,7-trienoate (R05404, EC 1.13.11.2). Catalysed by catechol 2,3-dioxygenase: RHA1_ro08079.
- 2-Hydroxy-6-oxoocta-2,4,7-trienoate <=> 2-Hydroxy-2,4-pentadienoate + Acrylic acid. 2-Hydroxy-6-oxoocta-2,4,7-trienoate + H2O <=> 2-Hydroxy-2,4-pentadienoate + Acrylic acid (R05362, EC 3.7.1.9). Catalysed by 2-hydroxymuconate-semialdehyde hydrolase: RHA1_ro08081.
- Phenylacetaldehyde <=> Phenylacetic acid. Phenylacetaldehyde + NAD+ + H2O <=> Phenylacetic acid + NADH + H+ (R02536, EC 1.2.1.39, 1.2.1.5). Catalysed by aldehyde dehydrogenase (NAD(P)+): RHA1_ro01724; phenylacetaldehyde dehydrogenase: RHA1_ro02498.
- Phenylacetaldehyde <=> Phenylacetic acid. Phenylacetaldehyde + NADP+ + H2O <=> Phenylacetic acid + NADPH + H+ (R02537, EC 1.2.1.5). Catalysed by aldehyde dehydrogenase (NAD(P)+): RHA1_ro01724.
- Benzoylacetyl-CoA <=> Benzoyl-CoA. Benzoylacetyl-CoA + CoA <=> Benzoyl-CoA + Acetyl-CoA (R05506, EC 2.3.1.16). Catalysed by acetyl-CoA acyltransferase: RHA1_ro02294, RHA1_ro03951, RHA1_ro05064, RHA1_ro05543, RHA1_ro06853, RHA1_ro10318, RHA1_ro11185.
- 3-(2,3-Dihydroxyphenyl)propanoate <=> 2-Hydroxy-6-oxonona-2,4-diene-1,9-dioate. 3-(2,3-Dihydroxyphenyl)propanoate + Oxygen <=> 2-Hydroxy-6-oxonona-2,4-diene-1,9-dioate (R04376, EC 1.13.11.16). Catalysed by 2,3-dihydroxyphenylpropionate 1,2-dioxygenase: RHA1_ro00518.
- 3-(3-Hydroxyphenyl)propanoic acid <=> 3-(2,3-Dihydroxyphenyl)propanoate. 3-(3-Hydroxyphenyl)propanoic acid + Oxygen + NADH + H+ <=> 3-(2,3-Dihydroxyphenyl)propanoate + H2O + NAD+ (R06786, EC 1.14.13.127). Catalysed by 3-(3-hydroxy-phenyl)propionate hydroxylase: RHA1_ro01845, RHA1_ro03540.
- Phenylpropanoate <=> cis-3-(Carboxy-ethyl)-3,5-cyclo-hexadiene-1,2-diol. Phenylpropanoate + Oxygen + NADH + H+ <=> cis-3-(Carboxy-ethyl)-3,5-cyclo-hexadiene-1,2-diol + NAD+ (R06782, EC 1.14.12.19). Catalysed by 3-phenylpropionate/trans-cinnamate dioxygenase ferredoxin reductase component: RHA1_ro01813, RHA1_ro02537, RHA1_ro04374, padAd, tpaB1, RHA1_ro08276, RHA1_ro08637, RHA1_ro08986, etbAd, tpaB, RHA1_ro11067; 3-phenylpropionate/trans-cinnamate dioxygenase ferredoxin component: RHA1_ro04376.
- Ethylbenzene <=> cis-1,2-Dihydro-3-ethylcatechol. Ethylbenzene + Oxygen + NADH + H+ <=> cis-1,2-Dihydro-3-ethylcatechol + NAD+ (R05440, EC 1.14.12.-). Catalysed by ethylbenzene dioxygenase subunit alpha: etbAa1 (RHA1_ro10133), etbAa2 (RHA1_ro10143); ethylbenzene dioxygenase subunit beta: etbAb1 (RHA1_ro10134), etbAb2 (RHA1_ro10144).
- 3-Ethylcatechol <=> 2-Hydroxy-6-oxo-octa-2,4-dienoate. 3-Ethylcatechol + Oxygen <=> 2-Hydroxy-6-oxo-octa-2,4-dienoate + H+ (R05416, EC 1.13.11.-). Catalysed by 2,3-dihydroxyethylbenzene 1,2-dioxygenase: etbC (RHA1_ro10135).
- 2-Hydroxy-6-oxo-octa-2,4-dienoate <=> 2-Hydroxy-2,4-pentadienoate + Propanoate. 2-Hydroxy-6-oxo-octa-2,4-dienoate + H2O <=> 2-Hydroxy-2,4-pentadienoate + Propanoate (R05366, EC 3.7.1.-). Catalysed by 2-hydroxy-6-oxo-octa-2,4-dienoate hydrolase: etbD1 (RHA1_ro08044), etbD2 (RHA1_ro10146).
- 4-Chlorophenol <=> 4-Chlorocatechol. 4-Chlorophenol + Oxygen + NADPH + H+ <=> 4-Chlorocatechol + NADP+ + H2O (R05441, EC 1.14.13.20). Catalysed by 2,4-dichlorophenol 6-monooxygenase: ohpB, RHA1_ro00538, RHA1_ro10313.
- 4-Chlorocatechol <=> 3-Chloro-cis,cis-muconate. 4-Chlorocatechol + Oxygen <=> 3-Chloro-cis,cis-muconate (R04258, EC 1.13.11.1). Catalysed by catechol 1,2-dioxygenase: tcpC, catA, catA2, RHA1_ro08069, RHA1_ro08511.
- 4-Chlorocatechol <=> 5-Chloro-2-hydroxymuconic semialdehyde. 4-Chlorocatechol + Oxygen <=> 5-Chloro-2-hydroxymuconic semialdehyde (R05406, EC 1.13.11.2). Catalysed by catechol 2,3-dioxygenase: RHA1_ro08079.
- cis-2-Chloro-4-carboxymethylenebut-2-en-1,4-olide <=> 2-Chloromaleylacetate. cis-2-Chloro-4-carboxymethylenebut-2-en-1,4-olide + H2O <=> 2-Chloromaleylacetate (R05511, EC 3.1.1.45). Catalysed by carboxymethylenebutenolidase: RHA1_ro01784, RHA1_ro02271, RHA1_ro03727, RHA1_ro04129.
- trans-4-Carboxymethylenebut-2-en-4-olide <=> 2-Maleylacetate. trans-4-Carboxymethylenebut-2-en-4-olide + H2O <=> 2-Maleylacetate (R06838, EC 3.1.1.45). Catalysed by carboxymethylenebutenolidase: RHA1_ro01784, RHA1_ro02271, RHA1_ro03727, RHA1_ro04129.
- 3-Chlorocatechol <=> 3-Chloro-2-hydroxymuconic semialdehyde. 3-Chlorocatechol + Oxygen <=> 3-Chloro-2-hydroxymuconic semialdehyde (R07827, EC 1.13.11.39). Catalysed by biphenyl-2,3-diol 1,2-dioxygenase: bphC1.
- Urea-1-carboxylate <=> CO2. Urea-1-carboxylate + H2O <=> 2 CO2 + 2 Ammonia (R00005, EC 3.5.1.54). Catalysed by allophanate hydrolase: RHA1_ro02136.
- D-Mannonate <=> 2-Dehydro-3-deoxy-D-gluconate. D-Mannonate <=> 2-Dehydro-3-deoxy-D-gluconate + H2O (R05606, EC 4.2.1.8). Catalysed by mannonate dehydratase: RHA1_ro02789.
- Ferulate <=> Feruloyl-CoA. Ferulate + CoA + ATP <=> Feruloyl-CoA + Products of ATP breakdown (R05744, EC 6.2.1.34). Catalysed by trans-feruloyl-CoA synthase: RHA1_ro03467.
- (4S,7R)-4-Isopropenyl-7-methyl-2-oxo-oxepanone <=> (3S)-6-Hydroxy-3-isopropenyl-heptanoate. (4S,7R)-4-Isopropenyl-7-methyl-2-oxo-oxepanone + H2O <=> (3S)-6-Hydroxy-3-isopropenyl-heptanoate (R06392, EC 3.1.1.83). Catalysed by epsilon-lactone hydrolase: RHA1_ro06680.
- (R)-Limonene <=> Limonene-1,2-epoxide. (R)-Limonene + NADH + Oxygen + H+ <=> Limonene-1,2-epoxide + NAD+ + H2O (R06398, EC 1.14.13.107). Catalysed by limonene 1,2-monooxygenase: RHA1_ro09085, limB (RHA1_ro11046).
- Limonene-1,2-epoxide <=> Limonene-1,2-diol. Limonene-1,2-epoxide + H2O <=> Limonene-1,2-diol (R05784, EC 3.3.2.8). Catalysed by limonene-1,2-epoxide hydrolase: RHA1_ro01516, RHA1_ro05861.
- 2,5-Dichloro-carboxymethylenebut-2-en-4-olide <=> 2,5-Dichloro-4-oxohex-2-enedioate. 2,5-Dichloro-carboxymethylenebut-2-en-4-olide + H2O <=> 2,5-Dichloro-4-oxohex-2-enedioate (R06835, EC 3.1.1.45). Catalysed by carboxymethylenebutenolidase: RHA1_ro01784, RHA1_ro02271, RHA1_ro03727, RHA1_ro04129.
- 2,5-Dichloro-4-oxohex-2-enedioate <=> 2-Chloro-3-oxoadipate. 2,5-Dichloro-4-oxohex-2-enedioate + 2 NADH + 2 H+ <=> 2-Chloro-3-oxoadipate + Hydrochloric acid + 2 NAD+ (R06848, EC 1.3.1.32). Catalysed by maleylacetate reductase: RHA1_ro01858, RHA1_ro02996, RHA1_ro08510, macA.
- 4'-Hydroxyacetophenone <=> 4-Hydroxyphenyl acetate. 4'-Hydroxyacetophenone + NADPH + H+ + Oxygen <=> 4-Hydroxyphenyl acetate + NADP+ + H2O (R06892, EC 1.14.13.84). Catalysed by 4-hydroxyacetophenone monooxygenase: RHA1_ro05396.
- 1-Hydroxymethylnaphthalene <=> 1-Naphthaldehyde. 1-Hydroxymethylnaphthalene + NAD+ <=> 1-Naphthaldehyde + NADH + H+ (R06917, EC 1.1.1.1). Catalysed by alcohol dehydrogenase: adh1, RHA1_ro00525, RHA1_ro02684, RHA1_ro06735, adh2, adhB; S-(hydroxymethyl)glutathione dehydrogenase / alcohol dehydrogenase: RHA1_ro01205, RHA1_ro05321; alcohol dehydrogenase, propanol-preferring: RHA1_ro02150, RHA1_ro04757, RHA1_ro05393.
- (2-Naphthyl)methanol <=> 2-Naphthaldehyde. (2-Naphthyl)methanol + NAD+ <=> 2-Naphthaldehyde + NADH + H+ (R06927, EC 1.1.1.1). Catalysed by alcohol dehydrogenase: adh1, RHA1_ro00525, RHA1_ro02684, RHA1_ro06735, adh2, adhB; S-(hydroxymethyl)glutathione dehydrogenase / alcohol dehydrogenase: RHA1_ro01205, RHA1_ro05321; alcohol dehydrogenase, propanol-preferring: RHA1_ro02150, RHA1_ro04757, RHA1_ro05393.
- Phenylacetonitrile <=> 2-Phenylacetamide. Phenylacetonitrile + H2O <=> 2-Phenylacetamide (R07854, EC 4.2.1.84). Catalysed by nitrile hydratase subunit alpha: nthA; nitrile hydratase subunit beta: nthB.
- 2-Phenylacetamide <=> Phenylacetic acid. 2-Phenylacetamide + H2O <=> Phenylacetic acid + Ammonia (R02540, EC 3.5.1.4). Catalysed by amidase: amdA, RHA1_ro01236, RHA1_ro02852, RHA1_ro03211, RHA1_ro03496, RHA1_ro04008, RHA1_ro04406, RHA1_ro04799, RHA1_ro06028, amiE.
- Phenylacetonitrile <=> Phenylacetic acid. Phenylacetonitrile + 2 H2O <=> Phenylacetic acid + Ammonia (R07855, EC 3.5.5.1). Catalysed by nitrilase: RHA1_ro03335.
- alpha-Oxo-benzeneacetic acid <=> Benzaldehyde. alpha-Oxo-benzeneacetic acid <=> Benzaldehyde + CO2 (R01764, EC 4.1.1.7). Catalysed by benzoylformate decarboxylase: mdlC, RHA1_ro02985.
- Bromoxynil <=> 3,5-Dibromo-4-hydroxybenzamide. Bromoxynil + H2O <=> 3,5-Dibromo-4-hydroxybenzamide (R07780, EC 4.2.1.84). Catalysed by nitrile hydratase subunit alpha: nthA; nitrile hydratase subunit beta: nthB.
- Thiobenzamide <=> Thiobenzamide S-oxide. Thiobenzamide + Oxygen + NADPH + H+ <=> Thiobenzamide S-oxide + NADP+ + H2O (R07836, EC 1.14.13.-). Catalysed by monooxygenase: RHA1_ro02919.
- Thiobenzamide S-oxide <=> Thiobenzamide S,S-dioxide. Thiobenzamide S-oxide + NADPH + H+ + Oxygen <=> Thiobenzamide S,S-dioxide + NADP+ + H2O (R07837, EC 1.14.13.-). Catalysed by monooxygenase: RHA1_ro02919.
- Benzonitrile <=> Benzoate. Benzonitrile + 2 H2O <=> Benzoate + Ammonia (R05591, EC 3.5.5.1). Catalysed by nitrilase: RHA1_ro03335.
- Benzonitrile <=> Benzamide. Benzonitrile + H2O <=> Benzamide (R05596, EC 4.2.1.84). Catalysed by nitrile hydratase subunit alpha: nthA; nitrile hydratase subunit beta: nthB.
- Benzamide <=> Benzoate. Benzamide + H2O <=> Benzoate + Ammonia (R05590, EC 3.5.1.4). Catalysed by amidase: amdA, RHA1_ro01236, RHA1_ro02852, RHA1_ro03211, RHA1_ro03496, RHA1_ro04008, RHA1_ro04406, RHA1_ro04799, RHA1_ro06028, amiE.
- Trinitrotoluene <=> 4-Hydroxylamino-2,6-dinitrotoluene. Trinitrotoluene + 2 NADPH + 2 H+ <=> 4-Hydroxylamino-2,6-dinitrotoluene + 2 NADP+ + H2O (R08014, EC 1.-.-.-). Catalysed by N-ethylmaleimide reductase: RHA1_ro03923.
- 2,4-Diamino-6-nitrotoluene <=> 2,4-Diamino-6-hydroxylaminotoluene (R08034, EC 1.12.99.6). Catalysed by hydrogenase large subunit: RHA1_ro04604; hydrogenase small subunit: RHA1_ro04603.
- Trinitrotoluene <=> 4-Hydroxylamino-2,6-dinitrotoluene. Trinitrotoluene + 2 NADH + 2 H+ <=> 4-Hydroxylamino-2,6-dinitrotoluene + 2 NAD+ + H2O (R08017, EC 1.-.-.-). Catalysed by N-ethylmaleimide reductase: RHA1_ro03923.
- Trinitrotoluene <=> 2-Hydroxylamino-4,6-dinitrotoluene. Trinitrotoluene + 2 NADH + 2 H+ <=> 2-Hydroxylamino-4,6-dinitrotoluene + 2 NAD+ + H2O (R08042, EC 1.-.-.-). Catalysed by N-ethylmaleimide reductase: RHA1_ro03923.
- 2-Fluorobenzoate <=> 2-Fluorocyclohexadiene-cis,cis-1,2-diol-1-carboxylate. 2-Fluorobenzoate + NADH + H+ + Oxygen <=> 2-Fluorocyclohexadiene-cis,cis-1,2-diol-1-carboxylate + NAD+ (R08100, EC 1.14.12.10). Catalysed by benzoate/toluate 1,2-dioxygenase subunit alpha: benA; benzoate/toluate 1,2-dioxygenase subunit beta: benB; benzoate/toluate 1,2-dioxygenase reductase component: benC.
- 2-Fluorobenzoate <=> 6-Fluorocyclohexadiene-cis,cis-1,2-diol-1-carboxylate. 2-Fluorobenzoate + NADH + H+ + Oxygen <=> 6-Fluorocyclohexadiene-cis,cis-1,2-diol-1-carboxylate + NAD+ (R08101, EC 1.14.12.10). Catalysed by benzoate/toluate 1,2-dioxygenase subunit alpha: benA; benzoate/toluate 1,2-dioxygenase subunit beta: benB; benzoate/toluate 1,2-dioxygenase reductase component: benC.
- 3-Fluorocatechol <=> 2-Fluoro-cis,cis-muconate. 3-Fluorocatechol + Oxygen <=> 2-Fluoro-cis,cis-muconate (R08114, EC 1.13.11.1). Catalysed by catechol 1,2-dioxygenase: tcpC, catA, catA2, RHA1_ro08069, RHA1_ro08511.
- 5-Fluoromuconolactone <=> 2-Maleylacetate. 5-Fluoromuconolactone + H2O <=> 2-Maleylacetate + Hydrofluoric acid (R08120, EC 3.1.1.45). Catalysed by carboxymethylenebutenolidase: RHA1_ro01784, RHA1_ro02271, RHA1_ro03727, RHA1_ro04129.
- 4-Fluorocatechol <=> 3-Fluoro-cis,cis-muconate. 4-Fluorocatechol + Oxygen <=> 3-Fluoro-cis,cis-muconate (R08115, EC 1.13.11.1). Catalysed by catechol 1,2-dioxygenase: tcpC, catA, catA2, RHA1_ro08069, RHA1_ro08511.
- 3-Fluoro-cis,cis-muconate <=> 4-Fluoromuconolactone (R08116, EC 5.5.1.1). Catalysed by muconate cycloisomerase: catB.
- 4-Fluoromuconolactone <=> 2-Maleylacetate. 4-Fluoromuconolactone + H2O <=> 2-Maleylacetate + Hydrofluoric acid (R08121, EC 3.1.1.45). Catalysed by carboxymethylenebutenolidase: RHA1_ro01784, RHA1_ro02271, RHA1_ro03727, RHA1_ro04129.
- 3-Fluorobenzoate <=> 3-Fluorocyclohexadiene-cis,cis-1,2-diol-1-carboxylate. 3-Fluorobenzoate + NADH + Oxygen + H+ <=> 3-Fluorocyclohexadiene-cis,cis-1,2-diol-1-carboxylate + NAD+ (R08108, EC 1.14.12.10). Catalysed by benzoate/toluate 1,2-dioxygenase subunit alpha: benA; benzoate/toluate 1,2-dioxygenase subunit beta: benB; benzoate/toluate 1,2-dioxygenase reductase component: benC.
- 3-Fluorocyclohexadiene-cis,cis-1,2-diol-1-carboxylate <=> 3-Fluorocatechol. 3-Fluorocyclohexadiene-cis,cis-1,2-diol-1-carboxylate + NAD+ <=> 3-Fluorocatechol + NADH + CO2 + H+ (R08111, EC 1.3.1.25). Catalysed by dihydroxycyclohexadiene carboxylate dehydrogenase: benD.
- 3-Fluorobenzoate <=> 5-Fluorocyclohexadiene-cis,cis-1,2-diol-1-carboxylate. 3-Fluorobenzoate + NADH + H+ + Oxygen <=> 5-Fluorocyclohexadiene-cis,cis-1,2-diol-1-carboxylate + NAD+ (R08109, EC 1.14.12.10). Catalysed by benzoate/toluate 1,2-dioxygenase subunit alpha: benA; benzoate/toluate 1,2-dioxygenase subunit beta: benB; benzoate/toluate 1,2-dioxygenase reductase component: benC.
- 5-Fluorocyclohexadiene-cis,cis-1,2-diol-1-carboxylate <=> 4-Fluorocatechol. 5-Fluorocyclohexadiene-cis,cis-1,2-diol-1-carboxylate + NAD+ <=> 4-Fluorocatechol + NADH + CO2 + H+ (R08112, EC 1.3.1.25). Catalysed by dihydroxycyclohexadiene carboxylate dehydrogenase: benD.
- 4-Fluorobenzoate <=> 4-Fluorocyclohexadiene-cis,cis-1,2-diol-1-carboxylate. 4-Fluorobenzoate + NADH + H+ + Oxygen <=> 4-Fluorocyclohexadiene-cis,cis-1,2-diol-1-carboxylate + NAD+ (R08110, EC 1.14.12.10). Catalysed by benzoate/toluate 1,2-dioxygenase subunit alpha: benA; benzoate/toluate 1,2-dioxygenase subunit beta: benB; benzoate/toluate 1,2-dioxygenase reductase component: benC.
- 4-Fluorocyclohexadiene-cis,cis-1,2-diol-1-carboxylate <=> 4-Fluorocatechol. 4-Fluorocyclohexadiene-cis,cis-1,2-diol-1-carboxylate + NAD+ <=> 4-Fluorocatechol + NADH + CO2 + H+ (R08113, EC 1.3.1.25). Catalysed by dihydroxycyclohexadiene carboxylate dehydrogenase: benD.
- Tetrachlorocatechol <=> Tetrachloro-cis,cis-muconate. Tetrachlorocatechol + Oxygen <=> Tetrachloro-cis,cis-muconate (R09134, EC 1.13.11.1). Catalysed by catechol 1,2-dioxygenase: tcpC, catA, catA2, RHA1_ro08069, RHA1_ro08511.
- 2,3,5-Trichlorodienelactone <=> 2,3,5-Trichloromaleylacetate. 2,3,5-Trichlorodienelactone + H2O <=> 2,3,5-Trichloromaleylacetate (R09136, EC 3.1.1.45). Catalysed by carboxymethylenebutenolidase: RHA1_ro01784, RHA1_ro02271, RHA1_ro03727, RHA1_ro04129.
- 2,3,5-Trichloromaleylacetate <=> 2,4-Dichloro-3-oxoadipate. 2,3,5-Trichloromaleylacetate + 2 NADH + 2 H+ <=> 2,4-Dichloro-3-oxoadipate + 2 NAD+ + Hydrochloric acid (R09137, EC 1.3.1.32). Catalysed by maleylacetate reductase: RHA1_ro01858, RHA1_ro02996, RHA1_ro08510, macA.
- 2,3,5-Trichloromaleylacetate <=> 2,4-Dichloro-3-oxoadipate. 2,3,5-Trichloromaleylacetate + 2 NADPH + 2 H+ <=> 2,4-Dichloro-3-oxoadipate + 2 NADP+ + Hydrochloric acid (R09138, EC 1.3.1.32). Catalysed by maleylacetate reductase: RHA1_ro01858, RHA1_ro02996, RHA1_ro08510, macA.
- 3-Chloro-2-methyldienelactone <=> 3-Chloro-2-methylmaleylacetate. 3-Chloro-2-methyldienelactone + H2O <=> 3-Chloro-2-methylmaleylacetate (R09220, EC 3.1.1.45). Catalysed by carboxymethylenebutenolidase: RHA1_ro01784, RHA1_ro02271, RHA1_ro03727, RHA1_ro04129.
- 2-Chloro-5-methyl-cis-dienelactone <=> 2-Chloro-5-methylmaleylacetate. 2-Chloro-5-methyl-cis-dienelactone + H2O <=> 2-Chloro-5-methylmaleylacetate (R09222, EC 3.1.1.45). Catalysed by carboxymethylenebutenolidase: RHA1_ro01784, RHA1_ro02271, RHA1_ro03727, RHA1_ro04129.
- 2-Chloro-5-methylmaleylacetate <=> 5-Methylmaleylacetate. 2-Chloro-5-methylmaleylacetate + NADH + H+ <=> 5-Methylmaleylacetate + NAD+ + Hydrochloric acid (R09223, EC 1.3.1.32). Catalysed by maleylacetate reductase: RHA1_ro01858, RHA1_ro02996, RHA1_ro08510, macA.
- 5-Methylmaleylacetate <=> 2-Methyl-3-oxoadipate. 5-Methylmaleylacetate + NADH + H+ <=> 2-Methyl-3-oxoadipate + NAD+ (R09224, EC 1.3.1.32). Catalysed by maleylacetate reductase: RHA1_ro01858, RHA1_ro02996, RHA1_ro08510, macA.
- (S)-Limonene <=> (4S)-Limonene-1,2-epoxide. (S)-Limonene + NADH + H+ + Oxygen <=> (4S)-Limonene-1,2-epoxide + NAD+ + H2O (R09385, EC 1.14.13.107). Catalysed by limonene 1,2-monooxygenase: RHA1_ro09085, limB.
- (4S)-Limonene-1,2-epoxide <=> (1R,2R,4S)-Limonene-1,2-diol. (4S)-Limonene-1,2-epoxide + H2O <=> (1R,2R,4S)-Limonene-1,2-diol (R09387, EC 3.3.2.8). Catalysed by limonene-1,2-epoxide hydrolase: RHA1_ro01516, RHA1_ro05861.
- (S)-Limonene <=> (4S)-Limonene-1,2-epoxide. (S)-Limonene + NADPH + Oxygen + H+ <=> (4S)-Limonene-1,2-epoxide + NADP+ + H2O (R09389, EC 1.14.13.107). Catalysed by limonene 1,2-monooxygenase: RHA1_ro09085, limB.
- (R)-Limonene <=> Limonene-1,2-epoxide. (R)-Limonene + NADPH + Oxygen + H+ <=> Limonene-1,2-epoxide + NADP+ + H2O (R09393, EC 1.14.13.107). Catalysed by limonene 1,2-monooxygenase: RHA1_ro09085, limB.
- 1D-chiro-Inositol <=> 1-Keto-D-chiro-inositol. 1D-chiro-Inositol + NAD+ <=> 1-Keto-D-chiro-inositol + NADH + H+ (R09951, EC 1.1.1.369). Catalysed by myo-inositol 2-dehydrogenase / D-chiro-inositol 1-dehydrogenase: RHA1_ro01355, RHA1_ro02992, RHA1_ro03886, RHA1_ro05267.
- 5alpha-Androstane-3,17-dione <=> Androstenedione. 5alpha-Androstane-3,17-dione + Acceptor <=> Androstenedione + Reduced acceptor (R01834, EC 1.3.99.5). Catalysed by 3-oxo-5alpha-steroid 4-dehydrogenase: RHA1_ro05698.
- 5-Androstene-3,17-dione <=> Androstenedione (R09955, EC 5.3.3.1). Catalysed by steroid Delta-isomerase: RHA1_ro03609, RHA1_ro04681, RHA1_ro09001.
- Methanesulfonic acid <=> Sulfite. Methanesulfonic acid + Reduced FMN + Oxygen <=> FMN + Sulfite + H2O + Formaldehyde (R10206, EC 1.14.14.34, 1.14.14.5). Catalysed by FMN reductase: RHA1_ro01755; alkanesulfonate monooxygenase: RHA1_ro00592, RHA1_ro02416, ssuD1 (RHA1_ro07050), ssuD2 (RHA1_ro07051).
- 2,4-Dimethylphenol <=> 4-Hydroxy-3-methylbenzaldehyde. 2,4-Dimethylphenol + 4 Oxidized azurin + H2O <=> 4-Hydroxy-3-methylbenzaldehyde + 4 Reduced azurin + 4 H+ (R11194, EC 1.17.9.1). Catalysed by 4-cresol dehydrogenase (hydroxylating) flavoprotein subunit: RHA1_ro03282.
- 2,6-Dihydroxybenzoate <=> Resorcinol. 2,6-Dihydroxybenzoate <=> Resorcinol + CO2 (R11353, EC 4.1.1.103). Catalysed by gamma-resorcylate decarboxylase: RHA1_ro01859.
- Resorcinol <=> Benzene-1,2,4-triol. Resorcinol + NADH + H+ + Oxygen <=> Benzene-1,2,4-triol + NAD+ + H2O (R11347, EC 1.14.13.220). Catalysed by resorcinol 4-hydroxylase (NADH): RHA1_ro01860.
- o-Methoxyphenol <=> Catechol. o-Methoxyphenol + [Reduced NADPH---hemoprotein reductase] + Oxygen <=> Catechol + [Oxidized NADPH---hemoprotein reductase] + Formaldehyde + H2O (R12301, EC 1.14.14.-). Catalysed by aromatic O-demethylase, cytochrome P450 subunit: RHA1_ro02382; aromatic O-demethylase, reductase subunit: RHA1_ro02383.
- (-)-Bornane-2,5-dione <=> (-)-5-Oxo-1,2-campholide. (-)-Bornane-2,5-dione + Reduced FMN + Oxygen <=> (-)-5-Oxo-1,2-campholide + FMN + H2O (R12149, EC 1.14.14.155). Catalysed by 3,6-diketocamphane 1,6-monooxygenase: RHA1_ro05412.
- 3,24-Dioxocholest-4-en-26-oyl-CoA <=> 3-Oxochol-4-en-24-oyl-CoA. 3,24-Dioxocholest-4-en-26-oyl-CoA + CoA <=> 3-Oxochol-4-en-24-oyl-CoA + Propanoyl-CoA (R13467, EC 2.3.1.16). Catalysed by acetyl-CoA acyltransferase: RHA1_ro02294, RHA1_ro03951, RHA1_ro05064, RHA1_ro05543, RHA1_ro06853, RHA1_ro10318, RHA1_ro11185.
- 3-Oxochol-4-en-24-oyl-CoA <=> 3-Oxochol-4,22-dien-24-oyl-CoA. 3-Oxochol-4-en-24-oyl-CoA + Acceptor <=> 3-Oxochol-4,22-dien-24-oyl-CoA + Reduced acceptor (R13468, EC 1.3.99.-). Catalysed by 3-oxochol-4-en-24-oyl-CoA dehydrogenase: RHA1_ro04483.
- 3,22-Dioxochol-4-en-24-oyl-CoA <=> 3-Oxopregnene-20-carboxyl-CoA. 3,22-Dioxochol-4-en-24-oyl-CoA + CoA <=> 3-Oxopregnene-20-carboxyl-CoA + Acetyl-CoA (R13471, EC 2.3.1.16). Catalysed by acetyl-CoA acyltransferase: RHA1_ro02294, RHA1_ro03951, RHA1_ro05064, RHA1_ro05543, RHA1_ro06853, RHA1_ro10318, RHA1_ro11185.
- 3-Oxo-4,17-pregnadiene-20-carboxyl-CoA <=> 17-Hydroxy-3-oxo-4-pregnene-20-carboxyl-CoA. 3-Oxo-4,17-pregnadiene-20-carboxyl-CoA + H2O <=> 17-Hydroxy-3-oxo-4-pregnene-20-carboxyl-CoA (R13473, EC 4.2.1.-). Catalysed by 3-oxo-4,17-pregnadiene-20-carboxyl-CoA hydratase alpha subunit: RHA1_ro04486, RHA1_ro05826; 3-oxo-4,17-pregnadiene-20-carboxyl-CoA hydratase beta subunit: RHA1_ro04487, RHA1_ro05828.
- 17-Hydroxy-3-oxo-4-pregnene-20-carboxyl-CoA <=> Androstenedione. 17-Hydroxy-3-oxo-4-pregnene-20-carboxyl-CoA <=> Androstenedione + Propanoyl-CoA (R13474, EC 4.1.3.-). Catalysed by 17-hydroxy-3-oxo-4-pregnene-20-carboxyl-CoA lyase: RHA1_ro04488, RHA1_ro05829.
- 3-[(3aS,4S,5R,7aS)-5-Hydroxy-7a-methyl-1-oxooctahydro-1H-inden-4-yl]-3-oxopropanoyl-CoA <=> (3aS,4S,5R,7aS)-5-Hydroxy-7a-methyl-1-oxooctahydro-1H-indene-4-carboxyl-CoA + Acetyl-CoA. 3-[(3aS,4S,5R,7aS)-5-Hydroxy-7a-methyl-1-oxooctahydro-1H-inden-4-yl]-3-oxopropanoyl-CoA + CoA <=> (3aS,4S,5R,7aS)-5-Hydroxy-7a-methyl-1-oxooctahydro-1H-indene-4-carboxyl-CoA + Acetyl-CoA (R13479, EC 2.3.1.16). Catalysed by acetyl-CoA acyltransferase: RHA1_ro02294, RHA1_ro03951, RHA1_ro05064, RHA1_ro05543, RHA1_ro06853, RHA1_ro10318, RHA1_ro11185.
- 9-Carboxy-6-methyl-3,7-dioxononanoyl-CoA <=> 7-Carboxy-4-methyl-5-oxoheptanoyl-CoA. 9-Carboxy-6-methyl-3,7-dioxononanoyl-CoA + CoA <=> 7-Carboxy-4-methyl-5-oxoheptanoyl-CoA + Acetyl-CoA (R13483, EC 2.3.1.16). Catalysed by acetyl-CoA acyltransferase: RHA1_ro02294, RHA1_ro03951, RHA1_ro05064, RHA1_ro05543, RHA1_ro06853, RHA1_ro10318, RHA1_ro11185.
- Guanidine <=> Carboxyguanidine. ATP + Guanidine + HCO3- <=> ADP + Orthophosphate + Carboxyguanidine (R13626, EC 6.3.4.26). Catalysed by urea/guanidine carboxylase: RHA1_ro02135, RHA1_ro06922.

Other genes on the map:
- RHA1_ro08985: ferredoxin [K04755]
- RHA1_ro11068: probable ferredoxin (ThcC) [K04755]
- RHA1_ro01768: alkanesulfonate monooxygenase [K17228; EC 1.14.14.35]
- RHA1_ro02420: probable alkanesulfonate monooxygenase [K17228; EC 1.14.14.35]
- RHA1_ro04484: probable acyl-CoA dehydrogenase [K22821; EC 1.3.99.-]
- RHA1_ro04485: probable acyl-CoA dehydrogenase [K22822; EC 1.3.99.-]

Modules complete in this genome:
- Ectoine biosynthesis, aspartate => ectoine (M00033)
- Formaldehyde assimilation, ribulose monophosphate pathway (M00345)
- Pentose phosphate pathway (Pentose phosphate cycle) (M00004)
- Pentose phosphate pathway, oxidative phase, glucose-6P => ribulose-5P (M00006)
- Pentose phosphate pathway, non-oxidative phase, fructose-6P => ribose-5P (M00007)
- Entner-Doudoroff pathway, glucose-6P => glyceraldehyde-3P + pyruvate (M00008)
- Assimilatory sulfate reduction, sulfate => H2S (M00176)
- Trans-cinnamate degradation, trans-cinnamate => acetyl-CoA (M00545)
- Benzoate degradation, benzoate => catechol / methylbenzoate => methylcatechol (M00551)
- Catechol ortho-cleavage, catechol => 3-oxoadipate (M00568)
- Catechol meta-cleavage, catechol => acetyl-CoA / 4-methylcatechol => propanoyl-CoA (M00569)
- Phosphate acetyltransferase-acetate kinase pathway, acetyl-CoA => acetate (M00579)
- Pentose phosphate pathway, archaea, fructose-6P => ribose-5P (M00580)
- CAM (Crassulacean acid metabolism), dark (M00168)
